One subsystem of iJDZ836_nc12v7 (ModelSEED/ModelSEEDDatabase), a genome-scale metabolic model of Neurospora crassa OR74A: 5 reactions and 4 genes.

reaction | equation | compartment | EC | gene rule | PMID
AIRCARBOXY-RXN | 5-aminoimidazole ribonucleotide + CO2 -> 5-amino-1-(5-phospho-D-ribosyl)imidazole-4-carboxylate + 2 H+ | cytosol | 4.1.1.21 | NCU03194 | -
SAICARSYN-RXN | ATP + 5-amino-1-(5-phospho-D-ribosyl)imidazole-4-carboxylate + L-aspartate -> ADP + phosphate + 5'-phosphoribosyl-4-(N-succinocarboxamide)-5-aminoimidazole + H+ | cytosol | 6.3.2.6 | ad-3A [NCU03166] | -
AICARSYN-RXN | 5'-phosphoribosyl-4-(N-succinocarboxamide)-5-aminoimidazole -> fumarate + aminoimidazole carboxamide ribonucleotide | cytosol | 4.3.2.2 | ad-4 [NCU06187] | -
AICARTRANSFORM-RXN | aminoimidazole carboxamide ribonucleotide + 10-formyl-tetrahydrofolate -> phosphoribosyl-formamido-carboxamide + tetrahydrofolate + 2 H+ | cytosol | 2.1.2.3 | ad-5 [NCU02629] | -
IMPCYCLOHYDROLASE-RXN | phosphoribosyl-formamido-carboxamide -> inosine-5'-phosphate + H2O | cytosol | 3.5.4.10 | ad-5 [NCU02629] | -

Genes: ad-5, ad-4, ad-3A, NCU03194

Subsystem: inosine-5'-phosphate biosynthesis II